Pyruvate metabolism in Streptococcus agalactiae GB00865
Subsystem of AGORA2 Streptococcus agalactiae GB00865, a genome-scale metabolic model of Streptococcus agalactiae GB00865, version 2.01. It holds 23 reactions and 38 genes.

- Aminoacetaldehyde + H2O + NAD+ <-> Glycine + 2 H+ + NADH in the cytosol. aldehyde dehydrogenase (aminoacetaldehyde, nad[c]) (EC 1.2.1.3), encoded by WP_000323650.1.
- Acetate + ATP <-> Acetyl phosphate + ADP in the cytosol. acetate kinase (EC 2.7.2.1), encoded by SAG0341_RS116850 or WP_000047534.1.
- Acetyl-CoA + phosphate <-> Acetyl phosphate + CoA in the cytosol. phosphotransacetylase (EC 2.3.1.8), encoded by WP_032457461.1 or SAG0341_RS113825.
- (R)-Acetoin + NAD+ -> Diacetyl + H+ + NADH in the cytosol. acetoin dehydrogenase (EC 1.1.1.5), encoded by SAG0341_RS118850.
- (R)-Acetoin <-> (S)-Acetoin in the cytosol. (R)-Acetoin racemase, encoded by rpe [WP_000106173.1] or SAG0341_RS120675.
- D-Glyceraldehyde + H+ + NADH <-> Glycerol + NAD+ in the cytosol. alcohol dehydrogenase (glycerol) (EC 1.1.1.1), encoded by SAG0341_RS113630 or SAG0341_RS113635 or SAG0341_RS119705 or QOR44_RS07990 [WP_001200719.1].
- L-lactate -> Acetaldehyde + Formate in the cytosol. S lactate acetaldehyde lyase formate forming, encoded by SAG0341_RS117640.
- Acetaldehyde + CoA + NAD+ <-> Acetyl-CoA + H+ + NADH in the cytosol. acetaldehyde dehydrogenase (acetylating) (EC 1.2.1.10), encoded by SAG0341_RS113630.
- Acetyl-CoA + Carboxybiotin-carboxyl-carrier protein -> Holocarboxylase (biotin covalent bound to Lys residue of apoC) + Malonyl-CoA in the cytosol. Acetyl-CoA:carbon-dioxide ligase (ADP-forming) (EC 6.4.1.2), encoded by SAG0341_RS118120 and SAG0341_RS118125.
- 2 Ferricytochrome c + L-lactate -> 2 Ferrocytochrome C + 2 H+ + Pyruvate in the cytosol. L-Lactate dehydrogenase, irreversible, encoded by QOR44_RS04470 [WP_000127487.1] or WP_000197060.1 or SAG0341_RS111945 or SAG0341_RS116995.
- 2-Oxobutanoate + H+ + Pyruvate -> (S)-2-Aceto-2-hydroxybutanoate + CO2 in the cytosol. 2-aceto-2-hydroxybutanoate synthase (EC 2.2.1.6), encoded by WP_000140348.1.
- D-lactate + NAD+ <-> H+ + NADH + Pyruvate in the cytosol. D-Lactate Dehydrogenase (EC 1.1.1.28), encoded by SAG0341_RS114360 or SAG0341_RS114360.
- CoA + Pyruvate -> Acetyl-CoA + Formate in the cytosol. pyruvate formate lyase (EC 2.3.1.54), encoded by (SAG0341_RS120440 or SAG0341_RS114950) or (SAG0341_RS121380 or SAG0341_RS114920).
- L-lactate + Ubiquinone-8 -> Pyruvate + Ubiquinol-8 in the cytosol. L-Lactate dehydrogenase (ubiquinone) (EC 1.1.2.3), encoded by WP_000197060.1 or QOR44_RS04470 [WP_000127487.1] or SAG0341_RS111945 or SAG0341_RS116995.
- L-lactate + Menaquinone 8 -> Menaquinol 8 + Pyruvate in the cytosol. L-Lactate dehydrogenase (menaquinone) (EC 1.1.2.3), encoded by SAG0341_RS111945 or SAG0341_RS116995 or WP_000197060.1 or QOR44_RS04470 [WP_000127487.1].
- L-malate + NADP+ -> CO2 + NADPH + Pyruvate in the cytosol. Malic Enzyme (NADP) (EC 1.1.1.40), encoded by SAG0341_RS115340.
- H+ + Oxaloacetate + phosphate <-> CO2 + H2O + Phosphoenolpyruvate in the cytosol. phosphoenolpyruvate carboxylase, reversible (EC 4.1.1.31), encoded by SAG0341_RS114045 or WP_000019267.1.
- glycerone + Phosphoenolpyruvate -> Dihydroxyacetone phosphate + Pyruvate in the cytosol. Dihydroxyacetone phosphotransferase (EC 2.7.1.121), encoded by SAG0341_RS116205 or SAG0341_RS116205 or SAG0341_RS116210 or SAG0341_RS116215.
- Acetate + Diphosphate -> Acetyl phosphate + phosphate in the cytosol. Pyrophosphate:acetate phosphotransferase, encoded by WP_000237848.1 or SAG0341_RS117165 or SAG0341_RS117370 or arcC [WP_001074357.1].
- 2 Ferricytochrome c + D-lactate -> 2 Ferrocytochrome C + 2 H+ + Pyruvate in the cytosol. D-Lactate dehydrogenase irreversible (EC 1.1.2.4, 1.1.2.5), encoded by SAG0341_RS114360.
- H2O + (R)-S-lactoylglutathionate(1-) -> Reduced glutathione + H+ + D-lactate in the cytosol. Hydroxyacylglutathione Hydrolase (EC 3.1.2.6), encoded by SAG0341_RS118845.
- Reduced glutathione + methylglyoxal -> (R)-S-lactoylglutathionate(1-) in the cytosol. Lactoylglutathione Lyase (EC 4.4.1.5), encoded by gloA [WP_001116199.1] or SAG0341_RS121005.
- D-lactate + Ubiquinone-8 -> Pyruvate + Ubiquinol-8 in the cytosol. D-lactate dehydrogenase (EC 1.1.2.4), encoded by SAG0341_RS114360.